De Novo Triacylglycerol Biosynthesis TG(a-25:0/i-13:0/i-20:0) (SMP0107178, PW108219)

Organism: Rattus norvegicus
Category: Metabolic

Summary:
A triglyceride (TG, triacylglycerol, TAG, or triacylglyceride) is an ester derived from glycerol and three fatty acids. Triglycerides are the main constituents of body fat in humans and other animals, as well as vegetable fat. They are also present in the blood to enable the bidirectional transference of adipose fat and blood glucose from the liver, and are a major component of human skin oils (Wikipedia). De novo biosynthesis of triglycerides is also known as the phosphatidic acid pathway, and it is mainly associated with the liver and adipose tissue. All membrane-localized enzymes are coloured dark green in the image. First, dihydroxyacetone phosphate (or glycerone phosphate) from glycolysis is used by the cytosolic enzyme glycerol-3-phosphate dehydrogenase [NAD(+)] to synthesize sn-glycerol 3-phosphate. Second, the mitochondrial outer membrane enzyme glycerol-3-phosphate acyltransferase esterifies an acyl-group to the sn-1 position of sn-glycerol 3-phosphate to form 1-acyl-sn-glycerol 3-phosphate (lysophosphatidic acid or LPA). The next three steps are localized to the endoplasmic reticulum membrane. The enzyme 1-acyl-sn-glycerol-3-phosphate acyltransferase converts LPA into phosphatidic acid (1,2-diacyl-sn-glycerol 3-phosphate) by esterifying an acyl-group to the sn-2 position of the glycerol backbone. Next, magnesium-dependent phosphatidate phosphatase catalyzes the conversion of phosphatidic acid into diacylglycerol. Last, the enzyme diacylglycerol O-acyltransferase synthesizes triacylglycerol from diacylglycerol and a fatty acyl-CoA.

Proteins:
Glycerol-3-phosphate dehydrogenase [NAD(+)] (Gpd1l, D3ZAP9); Glycerol-3-phosphate acyltransferase 2, mitochondrial (Gpat2, D3ZI76); 1-acylglycerol-3-phosphate O-acyltransferase 1; Lipin 2; Diacylglycerol O-acyltransferase 1 (Dgat1, Q9ERM3)

Metabolites:
Anteisopentacosanoyl-CoA; Coenzyme A; DG(a-25:0/i-13:0/0:0); Dihydroxyacetone phosphate; Glycerol 3-phosphate; Hydrogen Ion; Isoeicosanoyl-CoA; Isotridecanoyl-CoA; LPA(a-25:0/0:0); NAD; NADH; PA(a-25:0/i-13:0); Phosphate; TG(a-25:0/i-13:0/i-20:0); Water

Reactions:
1. NADH + Dihydroxyacetone phosphate + Hydrogen Ion => NAD + Glycerol 3-phosphate; catalysed by Glycerol-3-phosphate dehydrogenase [NAD(+)], cytoplasmic (Gpd1l)
2. Anteisopentacosanoyl-CoA + Glycerol 3-phosphate => Coenzyme A + LPA(a-25:0/0:0); catalysed by Glycerol-3-phosphate acyltransferase 2, mitochondrial (Gpat2)
3. Transport: LPA(a-25:0/0:0) [Mitochondrial Outer Membrane] => LPA(a-25:0/0:0) [Endoplasmic Reticulum Membrane]
4. LPA(a-25:0/0:0) + Isotridecanoyl-CoA => Coenzyme A + PA(a-25:0/i-13:0); catalysed by 1-acylglycerol-3-phosphate O-acyltransferase 1
5. Water + PA(a-25:0/i-13:0) => DG(a-25:0/i-13:0/0:0) + Phosphate; catalysed by Lipin 2
6. DG(a-25:0/i-13:0/0:0) + Isoeicosanoyl-CoA => Coenzyme A + TG(a-25:0/i-13:0/i-20:0); catalysed by Diacylglycerol O-acyltransferase (Dgat1)

Linked pathways:
Glycolysis via Dihydroxyacetone phosphate